Cell Envelope Biosynthesis in Escherichia coli (genome 562.33717)
Subsystem of BiGGr 562_33717, a genome-scale metabolic model of Escherichia coli (genome 562.33717). It holds 54 reactions and 41 genes.
The model file names no subsystems; reactions are grouped by the subsystem or pathway that their identifiers have in BiGG, VMH, KEGG or MetaCyc, so a group may be only a fragment of its pathway.

1. phosphoglucosamine mutase (PGAMT), EC 5.4.2.10
   alpha-D-glucosamine 1-phosphate(1-) ⇌ alpha-D-glucosamine 6-phosphate(1-)  (cytosol)
   Genes: GPCPAJDF_00579

2. glutamate racemase (GLUR), EC 5.1.1.3
   D-glutamate(1-) ⇌ L-glutamate(1-)  (cytosol)
   Genes: GPCPAJDF_04165

3. UDPgalactopyranose mutase (UDPGALM), EC 5.4.99.9
   UDP-alpha-D-galactose(2-) → UDP-alpha-D-galactofuranose(2-)  (cytosol)
   Genes: GPCPAJDF_01710

4. glucosamine-1-phosphate N-acetyltransferase (G1PACT), EC 2.3.1.157, 2.3.1.4
   acetyl-CoA(4-) + alpha-D-glucosamine 1-phosphate(1-) → N-acetyl-alpha-D-glucosamine 1-phosphate(2-) + coenzyme A(4-) + hydron  (cytosol)
   Genes: GPCPAJDF_00012

5. UDP-N-acetylglucosamine diphosphorylase (UAGDP), EC 2.7.7.23
   N-acetyl-alpha-D-glucosamine 1-phosphate(2-) + hydron + UTP(4-) → diphosphate(3-) + UDP-N-acetyl-alpha-D-glucosamine(2-)  (cytosol)
   Genes: GPCPAJDF_00012

6. UDP-N-acetylglucosamine 2-epimerase (UAG2E), EC 5.1.3.14
   UDP-N-acetyl-alpha-D-glucosamine(2-) ⇌ UDP-N-acetyl-alpha-D-mannosamine(2-)  (cytosol)
   Genes: GPCPAJDF_04346

7. UDP-N-acetyl-D-mannosamine oxidoreductase (UACMAMO), EC 1.1.1.336
   water + 2 NAD(1-) + UDP-N-acetyl-alpha-D-mannosamine(2-) → 3 hydron + 2 NADH(2-) + UDP-N-acetyl-alpha-D-mannosaminouronate(3-)  (cytosol)
   Genes: GPCPAJDF_04345

8. GDP-4-oxo-L-fucose reductase (GOFUCR), EC 1.1.1.271
   GDP-4-dehydro-6-deoxy-alpha-D-mannose(2-) + hydron + NADPH(4-) → GDP-beta-L-fucose(2-) + NADP(3-)  (cytosol)
   Genes: GPCPAJDF_01694

9. glucose-1-phosphate thymidylyltransferase (G1PTT), EC 2.7.7.24
   dTTP(4-) + D-glucopyranose 1-phosphate(2-) + hydron → dTDP-alpha-D-glucose(2-) + diphosphate(3-)  (cytosol)
   Genes: GPCPAJDF_01707 or GPCPAJDF_04343

10. dTDPglucose 4,6-dehydratase (TDPGDH), EC 4.2.1.46
   dTDP-alpha-D-glucose(2-) → dTDP-4-dehydro-6-deoxy-alpha-D-glucose(2-) + water  (cytosol)
   Genes: GPCPAJDF_04344 or GPCPAJDF_01705

11. dTDP-4-dehydrorhamnose 3,5-epimerase (TDPDRE), EC 5.1.3.13
   dTDP-4-dehydro-6-deoxy-alpha-D-glucose(2-) → dTDP-4-dehydro-beta-L-rhamnose(2-)  (cytosol)
   Genes: GPCPAJDF_01708

12. dTDP-4-dehydrorhamnose reductase (TDPDRR), EC 1.1.1.133
   dTDP-4-dehydro-beta-L-rhamnose(2-) + hydron + NADPH(4-) → dTDP-6-deoxy-beta-L-mannose(2-) + NADP(3-)  (cytosol)
   Genes: GPCPAJDF_01706

13. UDP-N-acetylenolpyruvoylglucosamine reductase (UAPGR), EC 1.3.1.98
   hydron + NADPH(4-) + UDP-N-acetyl-3-O-(1-carboxylatovinyl)-alpha-D-glucosamine(3-) → NADP(3-) + UDP-N-acetyl-alpha-D-muramate(3-)  (cytosol)
   Genes: GPCPAJDF_04160

14. UDP-N-acetylmuramoyl-L-alanine synthetase (UAMAS), EC 6.3.2.8
   L-alanine + ATP(4-) + UDP-N-acetyl-alpha-D-muramate(3-) → ADP(3-) + hydron + hydrogenphosphate + UDP-N-acetylmuramoyl-L-alaninate(3-)  (cytosol)
   Genes: GPCPAJDF_03628

15. D-alanine-D-alanine ligase (reversible) (ALAALAr), EC 6.3.2.4
   2 D-alanine + ATP(4-) ⇌ ADP(3-) + D-alanyl-D-alanine zwitterion + hydron + hydrogenphosphate  (cytosol)
   Genes: GPCPAJDF_03365 or GPCPAJDF_03627

16. UDP-N-acetylmuramoyl-L-alanyl-D-glutamyl-meso-2,6-diaminopimeloyl-D-alanyl-D-alanine synthetase (UGMDDS), EC 6.3.2.10
   D-alanyl-D-alanine zwitterion + ATP(4-) + UDP-N-acetyl-alpha-D-muramoyl-L-alanyl-D-gamma-glutamyl-meso-2,6-diaminoheptanedioate(4-) → ADP(3-) + hydron + hydrogenphosphate + UDP-N-acetylmuramoyl-L-alanyl-gamma-D-glutamyl-meso-2,6-diaminopimeloyl-D-alanyl-D-alaninate(4-)  (cytosol)
   Genes: GPCPAJDF_03633

17. UTP-glucose-1-phosphate uridylyltransferase (irreversible) (GALUi), EC 2.7.7.64, 2.7.7.9
   D-glucopyranose 1-phosphate(2-) + hydron + UTP(4-) → diphosphate(3-) + UDP-alpha-D-glucose(2-)  (cytosol)
   Genes: GPCPAJDF_01704

18. UDPglucose 6-dehydrogenase (UDPGD), EC 1.1.1.22
   water + 2 NAD(1-) + UDP-alpha-D-glucose(2-) → 3 hydron + 2 NADH(2-) + UDP-alpha-D-glucuronate(3-)  (cytosol)
   Genes: GPCPAJDF_01719

19. mannose-1-phosphate guanylyltransferase (GDP) (MAN1PT2), EC 2.7.7.22
   GDP(3-) + hydron + alpha-D-mannose 1-phosphate(2-) → GDP-alpha-D-mannose(2-) + hydrogenphosphate  (cytosol)
   Genes: GPCPAJDF_01697

20. GDP-mannose mannosyl hydrolase (GDPMNH)
   GDP-alpha-D-mannose(2-) + water → GDP(3-) + hydron + D-mannopyranose  (cytosol)
   Genes: GPCPAJDF_01695

21. GDP-mannose phyrophosphatase (GDPMNP), EC 3.6.1.-, 3.6.1.21
   GDP-alpha-D-mannose(2-) + water → guanosine 5'-monophosphate(2-) + 2 hydron + alpha-D-mannose 1-phosphate(2-)  (cytosol)
   Genes: GPCPAJDF_01275

22. undecaprenyl-phosphate glucose phosphotransferase (UDPGPT)
   ditrans,polycis-undecaprenyl phosphate(2-) + UDP-alpha-D-glucose(2-) ⇌ alpha-D-glucosyl ditrans,polycis-undecaprenyl diphosphate(2-) + uridine 5'-monophosphate(2-)  (cytosol)
   Genes: GPCPAJDF_01699

23. phospho-N-acetylmuramoyl-pentapeptide-transferase (meso-2,6-diaminopimelate) (PAPPT3), EC 2.7.8.13
   ditrans,polycis-undecaprenyl phosphate(2-) + UDP-N-acetylmuramoyl-L-alanyl-gamma-D-glutamyl-meso-2,6-diaminopimeloyl-D-alanyl-D-alaninate(4-) → undecaprenyldiphospho-N-acetylmuramoyl-L-alanyl-D-gamma-glutamyl-meso-2,6-diaminopimeloyl-D-alanyl-D-alanine(4-) + uridine 5'-monophosphate(2-)  (cytosol)
   Genes: GPCPAJDF_03632

24. UDP-N-acetylglucosamine-N-acetylmuramyl-(pentapeptide)pyrophosphoryl-undecaprenol N-acetylglucosamine transferase (UAGPT3), EC 2.4.1.227
   UDP-N-acetyl-alpha-D-glucosamine(2-) + undecaprenyldiphospho-N-acetylmuramoyl-L-alanyl-D-gamma-glutamyl-meso-2,6-diaminopimeloyl-D-alanyl-D-alanine(4-) → hydron + undecaprenyldiphospho-N-acetyl-(N-acetylglucosaminyl)muramoyl-L-alanyl-D-gamma-glutamyl-meso-2,6-diaminopimeloyl-D-alanyl-D-alanine(4-) + UDP(3-)  (cytosol)
   Genes: GPCPAJDF_03629

25. UDP-N-acetylmuramoyl-L-alanyl-D-glutamate synthetase (UAMAGS), EC 6.3.2.9
   ATP(4-) + D-glutamate(1-) + UDP-N-acetylmuramoyl-L-alaninate(3-) → ADP(3-) + hydron + hydrogenphosphate + UDP-N-acetyl-alpha-D-muramoyl-L-alanyl-D-glutamate(4-)  (cytosol)
   Genes: GPCPAJDF_03631

26. UDP-N-acetylmuramoyl-L-alanyl-D-glutamyl-meso-2,6-diaminopimelate synthetase (UAAGDS), EC 6.3.2.13
   meso-2,6-diaminopimelic acid dizwitterion + ATP(4-) + UDP-N-acetyl-alpha-D-muramoyl-L-alanyl-D-glutamate(4-) → ADP(3-) + hydron + hydrogenphosphate + UDP-N-acetyl-alpha-D-muramoyl-L-alanyl-D-gamma-glutamyl-meso-2,6-diaminoheptanedioate(4-)  (cytosol)
   Genes: GPCPAJDF_03634

27. UDP-N-acetyl-D-mannosaminuronic acid transferase (ACMAMUT), EC 2.4.1.180
   UDP-N-acetyl-alpha-D-mannosaminouronate(3-) + N-acetyl-alpha-D-glucosaminyl-1-diphospho-ditrans,polycis-undecaprenol(2-) → hydron + UDP(3-) + beta-D-ManNAcA-(1->4)-alpha-D-GlcNAc-1-diphospho-ditrans,polycis-undecaprenol(3-)  (cytosol)
   Genes: GPCPAJDF_04337

28. UDP-N-acetylglucosamine:undecaprenylphosphate N-acetylglucosamine -1-phosphate transferase (ACGAMT)
   UDP-N-acetyl-alpha-D-glucosamine(2-) + ditrans,polycis-undecaprenyl phosphate(2-) → uridine 5'-monophosphate(2-) + N-acetyl-alpha-D-glucosaminyl-1-diphospho-ditrans,polycis-undecaprenol(2-)  (cytosol)
   Genes: GPCPAJDF_04348

29. fatty-acid-CoA ligase (hexadecanoate transport via vectoral Co-A coupling) (FACOAL160t2pp)
   ATP(4-) [cytosol] + coenzyme A(4-) [cytosol] + hydron [periplasm] + hexadecanoate [periplasm] → adenosine 5'-monophosphate(2-) [cytosol] + hydron [cytosol] + palmitoyl-CoA(4-) [cytosol] + diphosphate(3-) [cytosol]
   Genes: GPCPAJDF_02040 or GPCPAJDF_01937

30. fatty-acid-CoA thioesterase (hexadecanoate) (FACOAE160), EC 3.1.2.2, 3.1.2.22
   water + palmitoyl-CoA(4-) → coenzyme A(4-) + hydron + hexadecanoate  (cytosol)
   Genes: GPCPAJDF_03295

31. fatty-acid-CoA ligase (octadecanoate transport via vectoral Co-A coupling) (FACOAL180t2pp)
   ATP(4-) [cytosol] + coenzyme A(4-) [cytosol] + hydron [periplasm] + octadecanoate [periplasm] → adenosine 5'-monophosphate(2-) [cytosol] + hydron [cytosol] + diphosphate(3-) [cytosol] + stearoyl-CoA(4-) [cytosol]
   Genes: GPCPAJDF_02040 or GPCPAJDF_01937

32. fatty-acid-CoA thioesterase (octadecanoate) (FACOAE180), EC 3.1.2.2
   water + stearoyl-CoA(4-) → coenzyme A(4-) + hydron + octadecanoate  (cytosol)
   Genes: GPCPAJDF_03295

33. fatty-acid-CoA ligase (octanoate transport via vectoral Co-A coupling) (FACOAL80t2pp)
   ATP(4-) [cytosol] + coenzyme A(4-) [cytosol] + hydron [periplasm] + octanoate [periplasm] → adenosine 5'-monophosphate(2-) [cytosol] + hydron [cytosol] + octanoyl-CoA(4-) [cytosol] + diphosphate(3-) [cytosol]
   Genes: GPCPAJDF_01937 or GPCPAJDF_02040

34. fatty-acid-CoA thioesterase (octanoate) (FACOAE80)
   water + octanoyl-CoA(4-) → coenzyme A(4-) + hydron + octanoate  (cytosol)
   Genes: GPCPAJDF_03295

35. fatty-acid-CoA ligase (hexanoate transport via vectoral Co-A coupling) (FACOAL60t2pp)
   ATP(4-) [cytosol] + coenzyme A(4-) [cytosol] + hydron [periplasm] + hexanoate [periplasm] → adenosine 5'-monophosphate(2-) [cytosol] + hydron [cytosol] + hexanoyl-CoA(4-) [cytosol] + diphosphate(3-) [cytosol]
   Genes: GPCPAJDF_01937 or GPCPAJDF_02040

36. fatty-acid-CoA thioesterase (hexanoate) (FACOAE60)
   water + hexanoyl-CoA(4-) → coenzyme A(4-) + hydron + hexanoate  (cytosol)
   Genes: GPCPAJDF_03295

37. fatty-acid-CoA ligase (decanoate transport via vectoral Co-A coupling) (FACOAL100t2pp)
   ATP(4-) [cytosol] + coenzyme A(4-) [cytosol] + decanoate [periplasm] + hydron [periplasm] → adenosine 5'-monophosphate(2-) [cytosol] + decanoyl-CoA(4-) [cytosol] + hydron [cytosol] + diphosphate(3-) [cytosol]
   Genes: GPCPAJDF_01937 or GPCPAJDF_02040

38. fatty-acid-CoA thioesterase (decanoate) (FACOAE100), EC 3.1.2.2
   decanoyl-CoA(4-) + water → coenzyme A(4-) + decanoate + hydron  (cytosol)
   Genes: GPCPAJDF_03295

39. fatty-acid-CoA ligase (dodecanoate transport via vectoral Co-A coupling) (FACOAL120t2pp)
   ATP(4-) [cytosol] + coenzyme A(4-) [cytosol] + dodecanoate [periplasm] + hydron [periplasm] → adenosine 5'-monophosphate(2-) [cytosol] + lauroyl-CoA(4-) [cytosol] + hydron [cytosol] + diphosphate(3-) [cytosol]
   Genes: GPCPAJDF_02040 or GPCPAJDF_01937

40. fatty-acid-CoA thioesterase (dodecanoate) (FACOAE120), EC 3.1.2.2
   lauroyl-CoA(4-) + water → coenzyme A(4-) + dodecanoate + hydron  (cytosol)
   Genes: GPCPAJDF_03295

41. fatty-acid-CoA ligase (tetradecanoate transport via vectoral Co-A coupling) (FACOAL140t2pp)
   ATP(4-) [cytosol] + coenzyme A(4-) [cytosol] + hydron [periplasm] + tetradecanoate [periplasm] → adenosine 5'-monophosphate(2-) [cytosol] + hydron [cytosol] + diphosphate(3-) [cytosol] + myristoyl-CoA(4-) [cytosol]
   Genes: GPCPAJDF_02040 or GPCPAJDF_01937

42. fatty-acid-CoA thioesterase (tetradecanoate) (FACOAE140), EC 3.1.2.2
   water + myristoyl-CoA(4-) → coenzyme A(4-) + hydron + tetradecanoate  (cytosol)
   Genes: GPCPAJDF_03295

43. fatty-acid-CoA ligase (octadecenoate transport via vectoral Co-A coupling) (FACOAL181t2pp)
   ATP(4-) [cytosol] + coenzyme A(4-) [cytosol] + hydron [periplasm] + oleate [periplasm] → adenosine 5'-monophosphate(2-) [cytosol] + hydron [cytosol] + oleoyl-CoA(4-) [cytosol] + diphosphate(3-) [cytosol]
   Genes: GPCPAJDF_01937 or GPCPAJDF_02040

44. fatty-acid-CoA thioesterase (octadecenoate) (FACOAE181)
   water + oleoyl-CoA(4-) → coenzyme A(4-) + hydron + oleate  (cytosol)
   Genes: GPCPAJDF_03295

45. fatty-acid-CoA ligase (tetradecenoate transport via vectoral Co-A coupling) (FACOAL141t2pp)
   ATP(4-) [cytosol] + coenzyme A(4-) [cytosol] + hydron [periplasm] + myristoleate [periplasm] → adenosine 5'-monophosphate(2-) [cytosol] + hydron [cytosol] + diphosphate(3-) [cytosol] + (9Z)-myristoleoyl-CoA(4-) [cytosol]
   Genes: GPCPAJDF_02040 or GPCPAJDF_01937

46. fatty-acid-CoA thioesterase (tetradecenoate) (FACOAE141)
   water + (9Z)-myristoleoyl-CoA(4-) → coenzyme A(4-) + hydron + myristoleate  (cytosol)
   Genes: GPCPAJDF_03295

47. fatty-acid-CoA ligase (hexadecenoate transport via vectoral Co-A coupling) (FACOAL161t2pp)
   ATP(4-) [cytosol] + coenzyme A(4-) [cytosol] + hydron [periplasm] + palmitoleate [periplasm] → adenosine 5'-monophosphate(2-) [cytosol] + hydron [cytosol] + palmitoleoyl-CoA(4-) [cytosol] + diphosphate(3-) [cytosol]
   Genes: GPCPAJDF_01937 or GPCPAJDF_02040

48. fatty-acid-CoA thioesterase (hexadecenoate) (FACOAE161)
   water + palmitoleoyl-CoA(4-) → coenzyme A(4-) + hydron + palmitoleate  (cytosol)
   Genes: GPCPAJDF_03295

49. glutamine-fructose-6-phosphate transaminase (GF6PTA), EC 2.6.1.16
   beta-D-fructofuranose 6-phosphate(2-) + L-glutamine → alpha-D-glucosamine 6-phosphate(1-) + L-glutamate(1-)  (cytosol)
   Genes: GPCPAJDF_00013

50. Ethanolamine ammonia-lyase (ETHAAL), EC 4.3.1.7
   ethanolaminium(1+) → acetaldehyde + ammonium  (cytosol)
   Genes: GPCPAJDF_01292 and GPCPAJDF_01293

51. myo-inositol 1-phosphatase (MI1PP), EC 3.1.3.25
   water + 1D-myo-inositol 1-phosphate(2-) → myo-inositol + hydrogenphosphate  (cytosol)
   Genes: GPCPAJDF_01206

52. undecaprenyl-diphosphatase (UDCPDP)
   water + ditrans,polycis-undecaprenyl diphosphate(3-) → hydron + hydrogenphosphate + ditrans,polycis-undecaprenyl phosphate(2-)  (cytosol)
   Genes: GPCPAJDF_02906 or GPCPAJDF_02467 or GPCPAJDF_00694

53. undecaprenyl-diphosphatase (periplasm) (UDCPDPpp)
   water + ditrans,polycis-undecaprenyl diphosphate(3-) → hydron + hydrogenphosphate + ditrans,polycis-undecaprenyl phosphate(2-)  (periplasm)
   Genes: GPCPAJDF_02467 or GPCPAJDF_00694 or GPCPAJDF_02906

54. 5-keto-4-deoxyuronate isomerase (KDUI)
   5-dehydro-4-deoxy-D-glucuronate → 3-deoxy-D-glycero-hexo-2,5-diulosonate  (cytosol)
   Genes: GPCPAJDF_00901